iGC535_modified_cobra (hicsail/COMETS-web): Glutamate metabolism
Organism: an organism or community that the file does not name
3 reactions and 4 genes.
The model file names no subsystems; reactions are grouped by the subsystem or pathway that their identifiers have in BiGG, VMH, KEGG or MetaCyc, so a group may be only a fragment of its pathway.

1. Glutamine synthetase (GLNS), EC 6.3.1.2
   ATP + L-Glutamate + Ammonium -> ADP + L-Glutamine + H+ + Phosphate  (cytosol)
   Genes: ALW85_RS02665

2. Glutamate synthase (NADPH) (GLUSy), EC 1.4.1.13
   2-Oxoglutarate + L-Glutamine + H+ + NADPH -> 2 L-Glutamate + NADP+  (cytosol)
   Genes: ALW85_RS04490

3. Glutamate dehydrogenase (NADP) (GLUDy), EC 1.4.1.13, 1.4.1.3, 1.4.1.4
   L-Glutamate + H2O + NADP+ <-> 2-Oxoglutarate + H+ + NADPH + Ammonium  (cytosol)
   Genes: G_ALW85_RS04490 or ALW85_RS08435